Methionine Metabolism in Achromobacter xylosoxidans
Subsystem of Achromobacter xylosoxidans GCA_001299155.1 (cristalzucsd/Achromobacter_xylosoxidans), a genome-scale metabolic model of Achromobacter xylosoxidans. It holds 18 reactions and 21 genes.
The model file names no subsystems; reactions are grouped by the subsystem or pathway that their identifiers have in BiGG, VMH, KEGG or MetaCyc, so a group may be only a fragment of its pathway.

- L-Homoserine + Succinyl-CoA => O-Succinyl-L-homoserine + Coenzyme A in the cytoplasm. Homoserine O-succinyltransferase (EC 2.3.1.46), no gene assigned.
- L-Cysteine + O-Succinyl-L-homoserine => H+ + L-Cystathionine + Succinate in the cytoplasm. O-succinylhomoserine lyase (L-cysteine) (EC 2.5.1.48), encoded by G_CUJ61764__46__1 [CUJ61764.1].
- L-Cystathionine + H2O => Ammonium + Pyruvate + L-Homocysteine in the cytoplasm. Cystathionine b-lyase (EC 4.4.1.8), encoded by G_CUI28421__46__1 [CUI28421.1] or G_CUI75838__46__1 [CUI75838.1] or G_CUI77906__46__1 [CUI77906.1] or G_CUI25934__46__1 [CUI25934.1].
- 5-Methyltetrahydrofolate + L-Homocysteine => H+ + L-Methionine + 5,6,7,8-Tetrahydrofolate in the cytoplasm. Methionine synthase (EC 2.1.1.13), encoded by G_CUJ23568__46__1 [CUJ23568.1] or G_CUJ38044__46__1 [CUJ38044.1] or G_CUI56029__46__1 [CUI56029.1] or G_CUI42046__46__1 [CUI42046.1].
- L-Methionine + ATP + H2O => Phosphate + S-Adenosyl-L-methionine + Diphosphate in the cytoplasm. Methionine adenosyltransferase (EC 2.5.1.6), encoded by G_CUJ01417__46__1 [CUJ01417.1].
- S-Adenosyl-L-methionine + L-Homocysteine => H+ + L-Methionine + S-Adenosyl-L-homocysteine in the cytoplasm. Homocysteine S-methyltransferase (EC 2.1.1.10), encoded by G_CUJ51318__46__1 [CUJ51318.1].
- S-Adenosyl-L-homocysteine + H2O => S-Ribosyl-L-homocysteine + Adenine in the cytoplasm. S-adenosylhomocysteine nucleosidase (EC 3.2.2.9), no gene assigned.
- S-Ribosyl-L-homocysteine => 4,5-dihydroxy-2,3-pentanedione + L-Homocysteine in the cytoplasm. S-ribosylhomocysteine cleavage enzyme (EC 4.4.1.21), no gene assigned.
- 4,5-dihydroxy-2,3-pentanedione + ATP => H+ + ADP + (4S)-4-hydroxy-5-phosphonooxypentane-2,3-dione in the cytoplasm. Autoinducer-2 kinase, encoded by G_CUJ24870__46__1 [CUJ24870.1].
- (4S)-4-hydroxy-5-phosphonooxypentane-2,3-dione => 3-hydroxy-5-phosphonooxypentane-2,4-dione in the cytoplasm. Phospho-AI-2 isomerase, no gene assigned.
- 3-hydroxy-5-phosphonooxypentane-2,4-dione + Coenzyme A => Dihydroxyacetone phosphate + Acetyl-CoA in the cytoplasm. 3-hydroxy-2,4-pentadione 5-phosphate thiolase, no gene assigned.
- Acetyl-CoA + L-Methionine <=> H+ + N-Acetylmethionine + Coenzyme A in the cytoplasm. L-amino acid N-acyltransferase, encoded by G_CUI65107__46__1 [CUI65107.1].
- 4,5-dihydroxy-2,3-pentanedione => (2R,4S)-2-methyl-2,4-dihydroxydihydrofuran-3-one in the cytoplasm. 4,5-dihydroxy-2,3-pentanedione cyclization (spontaneous), spontaneous (no gene).
- (2R,4S)-2-methyl-2,4-dihydroxydihydrofuran-3-one + H2O => (2R,4S)-2-methyl-2,3,3,4-tetrahydroxytetrahydrofuran in the cytoplasm. (2R,4S)-2-methyl-2,3,3,4-tetrahydroxytetrahydrofuran synthesis (spontaneous), spontaneous (no gene).
- L-Methionine + Hydrogen peroxide => H2O + L-methionine-R-sulfoxide in the cytoplasm. Methionine oxidation 2 (spontaneous), encoded by G_CUI87882__46__1 [CUI87882.1] or G_CUJ23480__46__1 [CUJ23480.1].
- Reduced thioredoxin + L-methionine-R-sulfoxide => L-Methionine + Oxidized thioredoxin + H2O in the cytoplasm. L-methionine-R-sulfoxide reductase (EC 1.8.4.14), encoded by G_CUJ55839__46__1 [CUJ55839.1] or G_CUJ58062__46__1 [CUJ58062.1] or G_CUJ65285__46__1 [CUJ65285.1] or (G_CUJ55839__46__1 [CUJ55839.1] and G_CUJ58062__46__1 [CUJ58062.1]) or G_CUI88090__46__1 [CUI88090.1] or G_CUI76229__46__1 [CUI76229.1].
- L-Methionine + Hydrogen peroxide => H2O + L-Methionine Sulfoxide in the cytoplasm. Methionine oxidation (spontaneous), encoded by G_CUI89150__46__1 [CUI89150.1].
- Reduced thioredoxin + L-Methionine Sulfoxide => L-Methionine + Oxidized thioredoxin + H2O in the cytoplasm. L-methionine-S-oxide reductase (EC 1.8.4.14, 1.8.4.13), encoded by G_CUJ55839__46__1 [CUJ55839.1] or G_CUJ58062__46__1 [CUJ58062.1] or G_CUJ65285__46__1 [CUJ65285.1] or (G_CUJ55839__46__1 [CUJ55839.1] and G_CUJ58062__46__1 [CUJ58062.1]) or G_CUI88090__46__1 [CUI88090.1] or G_CUI76229__46__1 [CUI76229.1].